Porphyrin and chlorophyll metabolism in Clostridium botulinum Ba4 str. 657
Subsystem of 515621.3 (emmamglass/PATHGENN), a genome-scale metabolic model of Clostridium botulinum Ba4 str. 657. It holds 44 reactions and 53 genes.
The model file names no subsystems; reactions are grouped by the subsystem or pathway that their identifiers have in BiGG, VMH, KEGG or MetaCyc, so a group may be only a fragment of its pathway.
Gene identifiers with a prefix, such as cbi:CLJ_B0999, appear to be sequence matches in KEGG and can belong to other species.

1. S-Adenosyl-L-methionine:precorrin-3B C17-methyltransferase (rxn03513_c), EC 2.1.1.131
   Precorrin 3B + S-Adenosyl-L-methionine ⇌ Precorrin 4 + S-Adenosyl-homocysteine + 2 H+  (cytosol)
   Genes: cbi:CLJ_B0999 or ful:C4N20_15045

2. precorrin-3B C17-methyltransferase (rxn04047_c), EC 2.1.1.131
   Cobalt-precorrin 3 + S-Adenosyl-L-methionine ⇌ Cobalt-precorrin 4 + S-Adenosyl-homocysteine + H+  (cytosol)
   Genes: cbi:CLJ_B0999 or ful:C4N20_15045

3. S-Adenosyl-L-methionine:precorrin-4 C20-methyltransferase (rxn02775_c), EC 2.1.1.130
   Precorrin 2 + S-Adenosyl-L-methionine ⇌ Precorrin 3A + S-Adenosyl-homocysteine + H+  (cytosol)
   Genes: cbi:CLJ_B0996

4. S-adenosyl-L-methionine:cobalt-factor-II C20-methyltransferase (rxn14270_c), EC 2.1.1.151
   S-Adenosyl-L-methionine + Cobalt-precorrin 2 ⇌ Cobalt-factor III + S-Adenosyl-homocysteine + H+  (cytosol)
   Genes: cbi:CLJ_B0996

5. S-Adenosyl-L-Methionine:Cobalt-Precorrin-5B (C1)-Methyltransferase (rxn07587_c), EC 2.1.1.195
   S-Adenosyl-L-methionine + Cobalt-precorrin 5B ⇌ S-Adenosyl-homocysteine + H+ + Cobalt-precorrin 6  (cytosol)
   Genes: fpa:FPR_29210 or cbi:CLJ_B0986 or fpr:FP2_02770 or pth:PTH_0951 or fpra:CG447_11805

6. S-adenosyl-L-methionine:precorrin-4 C11 methyltransferase (rxn03514_c), EC 2.1.1.133
   S-Adenosyl-L-methionine + Precorrin 4 ⇌ Precorrin 5 + S-Adenosyl-homocysteine + H+  (cytosol)
   Genes: cbi:CLJ_B0997

7. Precorrin-4 C11-Methyltransferase (rxn30072_c), EC 2.1.1.133
   S-Adenosyl-L-methionine + Cobalt-precorrin 4 ⇌ S-Adenosyl-homocysteine + Cobalt-precorrin 5  (cytosol)
   Genes: cbi:CLJ_B0997

8. Uroporphyrinogen Methyltransferase (rxn35413_c), EC 2.1.1.107
   2 S-Adenosyl-L-methionine + UroporphyrinogenIII ⇌ 2 S-Adenosyl-homocysteine + H+ + Precorrin 2  (cytosol)
   Genes: cbi:CLJ_B0972

9. Precorrin 5 <=> Precorrin 6X (rxn03534_c), EC 2.1.1.152
   H2O + S-Adenosyl-L-methionine + Precorrin 5 ⇌ S-Adenosyl-homocysteine + Acetate + 2 H+ + Precorrin 6A  (cytosol)
   Genes: mbry:B1812_16085

10. precorrin-6Y:NADP+ oxidoreductase (rxn03492_c), EC 1.3.1.54
   Precorrin 6B + NADP ⇌ Precorrin 6A + NADPH + H+  (cytosol)
   Genes: cbi:CLJ_B1000

11. S-Adenosyl-L-methionine:uroporphyrin-III C-methyltransferase (rxn02774_c), EC 1.3.1.76
   NAD + Precorrin 2 ⇌ NADH + 2 H+ + Sirohydrochlorin  (cytosol)
   Genes: cbi:CLJ_B0970

12. Anaerobic Cobalt Chelatase (rxn37661_c), EC 4.99.1.3
   Co2+ + Sirohydrochlorin ⇌ Cobalt-precorrin 2 + 2 H+  (cytosol)
   Genes: cbi:CLJ_B1003 or kal:KALB_1452 or lgo:JCM16774_2166

13. Sirohydrochlorin Ferrochelatase (rxn28987_c), EC 4.99.1.4
   Fe2+ + Sirohydrochlorin ⇌ Siroheme + 2 H+  (cytosol)
   Genes: cbi:CLJ_B0970

14. Cobalt-Precorrin5A Hydrolase (rxn30256_c), EC 3.7.1.12
   Cobalt-precorrin 5 + H2O ⇌ Cobalt-precorrin 5B + H+ + Acetaldehyde  (cytosol)
   Genes: cbi:CLJ_B0998

15. precorrin-6A reductase (rxn04050_c), EC 1.3.1.54
   Cobalt-precorrin 6 + NADPH + 2 H+ ⇌ Cobalt-precorrin 6B + NADP  (cytosol)
   Genes: cbi:CLJ_B1000

16. (S)-4-Amino-5-oxopentanoate 4,5-aminomutase (rxn38136_c), EC 5.4.3.8
   L-Glutamate1-semialdehyde ⇌ 5-Aminolevulinate  (cytosol)
   Genes: ncn:BZZ01_15460 or tee:Tel_08575

17. 5-Aminolevulinate hydro-lyase(adding 5-aminolevulinate and (rxn28081_c), EC 4.2.1.24
   2 5-Aminolevulinate → Porphobilinogen + 2 H2O + H+  (cytosol)
   Genes: cbi:CLJ_B0974

18. (4-[2-carboxyethyl]-3-[carboxymethyl]pyrrol-2-yl)methyltransferase (hydrolysing) (rxn30743_c), EC 2.5.1.61, 4.3.1.8
   H2O + 4 Porphobilinogen → 4 NH3 + Hydroxymethylbilane  (cytosol)
   Genes: cbi:CLJ_B0971

19. Hydroxymethylbilane hydro-lyase(cyclizing) (rxn31104_c), EC 4.2.1.75
   Hydroxymethylbilane ⇌ H2O + UroporphyrinogenIII  (cytosol)
   Genes: cbi:CLJ_B0972

20. Uroporphyrinogen Iii Decarboxylase (rxn27432_c), EC 4.1.1.37
   UroporphyrinogenIII + 4 H+ → 4 CO2 + CoproporphyrinogenIII  (cytosol)
   Genes: cbi:CLJ_B2455 or dor:Desor_2501 or clj:CLJU_c21110

21. Coproporphyrinogen-Iii:S-Adenosyl-L-Methionine Oxidoreductase(Decarboxylating) (rxn32318_c), EC 1.3.98.3, 1.3.99.22
   CoproporphyrinogenIII + 2 S-Adenosyl-L-methionine ⇌ ProtoporphyrinogenIX + 2 5'-Deoxyadenosine + 2 CO2 + 2 L-Methionine  (cytosol)
   Genes: dca:Desca_0473 or dae:Dtox_3377 or lot:AXF11_04490 or cbi:CLJ_0026 or cbi:CLJ_B3219

22. protoporphyrinogen IX:menaquinone oxidoreductase (rxn16331_c), EC 1.3.5.3
   ProtoporphyrinogenIX + 3 mql7 ⇌ Protoporphyrin + 3 Menaquinol  (cytosol)
   Genes: mfc:BRM9_2018 or cbi:CLJ_B1069

23. Magnesium-protoporphyrin IX chelatase (rxn38539_c), EC 6.6.1.1
   Mg + Protoporphyrin + H2O + ATP ⇌ Mg-protoporphyrin IX + ADP + Phosphate + 3 H+  (cytosol)
   Genes: rbn:RBXJA2T_02522 or dti:Desti_0017

24. Atp:Cob(I)Alamin Co-Beta-Adenosyltransferase (rxn08194_c), EC 2.5.1.17
   Cbl + ATP ⇌ Calomide + Triphosphate  (cytosol)
   Genes: carg:RSJ17_13565 or cbi:CLJ_B1005

25. Cobs (rxn19322_c), EC 2.7.8.26
   Adenosylcobinamide-GDP + alpha-Ribazole ⇌ H+ + GMP + Calomide  (cytosol)
   Genes: cbi:CLJ_B0863

26. ATP:cobinamide Cobeta-adenosyltransferase (rxn05029_c), EC 2.5.1.17
   Cobinamide + ATP ⇌ Triphosphate + Adenosyl cobinamide  (cytosol)
   Genes: cbi:CLJ_B1005

27. ATP:cob(I)yrinic acid-a,c-diamide Cobeta-adenosyltransferase (rxn03535_c), EC 2.5.1.17
   Cob(I)yrinate diamide + ATP ⇌ Adenosyl cobyrinate diamide + Triphosphate  (cytosol)
   Genes: cbi:CLJ_B1005

28. adenosylcobyric acid synthase (glutamine-hydrolysing) (rxn03540_c), EC 6.3.5.10
   Adenosyl cobyrinate diamide + 4 H2O + 4 ATP + 4 L-Glutamine ⇌ Adenosylcobyric acid + 4 ADP + 4 Phosphate + 4 L-Glutamate + 4 H+  (cytosol)
   Genes: mfv:Mfer_0413 or cbi:CLJ_B0964

29. Cobyrinate:L-Glutamine Amido-Ligase (Adp-Forming) (rxn06979_c), EC 6.3.5.11
   Cobyrinate + 2 H2O + 2 ATP + 2 L-Glutamine ⇌ Cob(II)yrinate diamide + 2 ADP + 2 Phosphate + 2 L-Glutamate + 2 H+  (cytosol)
   Genes: cbi:CLJ_B0975

30. rxn06887 (rxn06887_c), EC 6.3.5.9
   Hydrogenobyrinate + 2 H2O + 2 ATP + 2 L-Glutamine ⇌ Hydrogenobyrinate diamide + 2 ADP + 2 Phosphate + 2 L-Glutamate + 2 H+  (cytosol)
   Genes: cbi:CLJ_B0975

31. Adenosylcobinamide-Phosphate Synthase (rxn24142_c), EC 6.3.1.10
   (R)-1-Aminopropan-2-yl phosphate + ATP + Adenosylcobyric acid ⇌ ADP + Phosphate + H+ + Adenosyl cobinamide phosphate  (cytosol)
   Genes: thv:ADU37_CDS17790 or cbi:CLJ_B0965

32. rxn04413 (rxn04413_c), EC 2.7.1.156
   Adenosyl cobinamide + GTP ⇌ Adenosyl cobinamide phosphate + GDP + H+  (cytosol)
   Genes: cbi:CLJ_B0958 or adg:Adeg_1704

33. Adenosyl cobinamide phosphate guanyltransferase (rxn03537_c), EC 2.7.7.62
   GTP + Adenosyl cobinamide phosphate ⇌ Adenosylcobinamide-GDP + PPi  (cytosol)
   Genes: cbi:CLJ_B0958 or adg:Adeg_1704

34. Adenosyl cobinamide kinase (rxn03536_c), EC 2.7.1.156
   Adenosyl cobinamide + ATP ⇌ Adenosyl cobinamide phosphate + ADP + H+  (cytosol)
   Genes: cbi:CLJ_B0958 or adg:Adeg_1704

35. adenosylcobyric acid:(R)-1-aminopropan-2-ol ligase (ADP-forming) (rxn05054_c), EC 6.3.1.10
   1-Aminopropan-2-ol + ATP + Adenosylcobyric acid ⇌ ADP + Phosphate + H+ + Adenosyl cobinamide  (cytosol)
   Genes: thv:ADU37_CDS17790 or cbi:CLJ_B0965

36. threonine-phosphate synthase (rxn10609_c), EC 2.7.1.-, 2.7.1.177
   ATP + L-Threonine ⇌ L-Threonine phosphate + ADP + H+  (cytosol)
   Genes: cbi:CLJ_B1004

37. L-threonine-O-3-phosphate carboxy-lyase (rxn04385_c), EC 4.1.1.81
   L-Threonine phosphate + H+ → CO2 + (R)-1-Aminopropan-2-yl phosphate  (cytosol)
   Genes: cbi:CLJ_B0966

38. Ferroxidase, Iron Ii:Oxygen Oxidoreductase (rxn31826_c), EC 1.16.3.1
   O2 + 4 H+ + 4 Fe2+ ⇌ 4 fe3 + 2 H2O  (cytosol)
   Genes: tum:CBW65_09765 or saci:Sinac_7157

39. RXN-10642 (rxn35415_c), EC 4.1.1.37
   UroporphyrinogenI + 4 H+ → CoproporphyrinogenI + 4 CO2  (cytosol)
   Genes: cbi:CLJ_B2455 or dor:Desor_2501 or clj:CLJU_c21110

40. Atp-Dependent Ferredoxin:Protochlorophyllide-A 7,8-Oxidoreductase (rxn04160_c), EC 1.18.-.-, 1.3.7.7
   Protochlorophyllide + H2O + ATP + H+ ⇌ Chlorophyllide + ADP + Phosphate  (cytosol)
   Genes: cau:Caur_2554 or bro:BRAD285_5759

41. precorrin-8X methylmutase (rxn04052_c), EC 5.4.1.2, 5.4.99.60
   Cobalt-precorrin 8 ⇌ H+ + Cobyrinate  (cytosol)
   Genes: cbi:CLJ_B0977

42. Precorrin 8X 11,12-methylmutase (rxn03512_c), EC 5.4.1.2, 5.4.99.61
   Precorrin 8 + 3 H+ ⇌ Hydrogenobyrinate  (cytosol)
   Genes: cbi:CLJ_B0977

43. CobT (rxn38087_c), EC 2.4.2.21
   Dimethylbenzimidazole + Nicotinate ribonucleotide ⇌ H+ + Niacin + alpha-Ribazole 5'-phosphate  (cytosol)
   Genes: bpsa:BBU_1201

44. alpha-ribazole 5-phosphate phosphatase (rxn03150_c), EC 3.1.3.73
   alpha-Ribazole 5'-phosphate + H2O → alpha-Ribazole + Phosphate  (cytosol)
   Genes: thep:DYI95_010310 or cbi:CLJ_B0861